A KEGG organism pathway
Organism: Buchnera aphidicola USDA (Myzus persicae) (Prokaryotes > Bacteria > Enterobacteria > Buchnera)
Projected from a reference pathway through KEGG orthologs, so not all of it need apply to this organism.

Genes:
- lig (BUMPUSDA_CDS00522): Lig [K01972; EC 6.5.1.2]
- mfd (BUMPUSDA_CDS00303): Mfd [K03723; EC 5.6.2.4]

The pathway described above: Nucleotide excision repair - Buchnera aphidicola USDA (Myzus persicae)
KEGG pathway bapu03420
Class: Genetic Information Processing > Replication and repair

Nucleotide excision repair (NER) is a mechanism to recognize and repair bulky DNA damage caused by compounds, environmental carcinogens, and exposure to UV-light. In humans hereditary defects in the NER pathway are linked to at least three diseases: xeroderma pigmentosum (XP), Cockayne syndrome (CS), and trichothiodystrophy (TTD). The repair of damaged DNA involves at least 30 polypeptides within two different sub-pathways of NER known as transcription-coupled repair (TCR-NER) and global genome repair (GGR-NER). TCR refers to the expedited repair of lesions located in the actively transcribed strand of genes by RNA polymerase II (RNAP II). In GGR-NER the first step of damage recognition involves XPC-hHR23B complex together with XPE complex (in prokaryotes, uvrAB complex). The following steps of GGR-NER and TCR-NER are similar.
